One subsystem of pairedModel_Abiotrophia_defectiva_ATCC_49176_Acidaminococcus_fermentans_DSM_20731 (dwelkie/iJB785-Matlab-2016-PNAS), a genome-scale metabolic model of Abiotrophia defectiva ATCC 49176: 36 reactions and 8 genes.

- Abiotrophia_defectiva_ATCC_49176_h2o + Abiotrophia_defectiva_ATCC_49176_alaasp <=> Abiotrophia_defectiva_ATCC_49176_asp_L + Abiotrophia_defectiva_ATCC_49176_ala_L in the cytosol. Hydrolysis of L-alanyl-L-aspartate, encoded by (592010.4.peg.618 or 592010.4.peg.2981) or (592010.4.peg.1612 or 592010.4.peg.1004).
- Abiotrophia_defectiva_ATCC_49176_h2o + Abiotrophia_defectiva_ATCC_49176_alagln <=> Abiotrophia_defectiva_ATCC_49176_ala_L + Abiotrophia_defectiva_ATCC_49176_gln_L in the cytosol. Hydrolysis of L-alanyl-L-glutamine, encoded by (592010.4.peg.618 or 592010.4.peg.2981) or (592010.4.peg.1612 or 592010.4.peg.1004).
- Abiotrophia_defectiva_ATCC_49176_h2o + Abiotrophia_defectiva_ATCC_49176_alaglu <=> Abiotrophia_defectiva_ATCC_49176_ala_L + Abiotrophia_defectiva_ATCC_49176_glu_L in the cytosol. Hydrolysis of L-alanyl-L-glutamate, encoded by (592010.4.peg.618 or 592010.4.peg.2981) or (592010.4.peg.1612 or 592010.4.peg.1004).
- Abiotrophia_defectiva_ATCC_49176_h2o + Abiotrophia_defectiva_ATCC_49176_alagly <=> Abiotrophia_defectiva_ATCC_49176_gly + Abiotrophia_defectiva_ATCC_49176_ala_L in the cytosol. Hydrolysis of L-alanylglycine, encoded by (592010.4.peg.618 or 592010.4.peg.2981) or (592010.4.peg.1612 or 592010.4.peg.1004).
- Abiotrophia_defectiva_ATCC_49176_h2o + Abiotrophia_defectiva_ATCC_49176_alahis <=> Abiotrophia_defectiva_ATCC_49176_ala_L + Abiotrophia_defectiva_ATCC_49176_his_L in the cytosol. Hydrolysis of L-alanyl-L-histidine, encoded by (592010.4.peg.618 or 592010.4.peg.2981) or (592010.4.peg.1612 or 592010.4.peg.1004).
- Abiotrophia_defectiva_ATCC_49176_h2o + Abiotrophia_defectiva_ATCC_49176_alaleu <=> Abiotrophia_defectiva_ATCC_49176_ala_L + Abiotrophia_defectiva_ATCC_49176_leu_L in the cytosol. Hydrolysis of L-alanyl-L-leucine, encoded by (592010.4.peg.618 or 592010.4.peg.2981) or (592010.4.peg.1612 or 592010.4.peg.1004).
- Abiotrophia_defectiva_ATCC_49176_h2o + Abiotrophia_defectiva_ATCC_49176_alathr <=> Abiotrophia_defectiva_ATCC_49176_ala_L + Abiotrophia_defectiva_ATCC_49176_thr_L in the cytosol. Hydrolysis of L-alanyl-L-threonine, encoded by (592010.4.peg.618 or 592010.4.peg.2981) or (592010.4.peg.1612 or 592010.4.peg.1004).
- Abiotrophia_defectiva_ATCC_49176_h2o + Abiotrophia_defectiva_ATCC_49176_metala <=> Abiotrophia_defectiva_ATCC_49176_ala_L + Abiotrophia_defectiva_ATCC_49176_met_L in the cytosol. Hydrolysis of L-methionyl-L-alanine, encoded by (592010.4.peg.618 or 592010.4.peg.2981) or (592010.4.peg.1612 or 592010.4.peg.1004).
- Abiotrophia_defectiva_ATCC_49176_h2o + Abiotrophia_defectiva_ATCC_49176_glymet <=> Abiotrophia_defectiva_ATCC_49176_gly + Abiotrophia_defectiva_ATCC_49176_met_L in the cytosol. Hydrolysis of Glycyl-L-methionine, encoded by (592010.4.peg.618 or 592010.4.peg.2981) or (592010.4.peg.1612 or 592010.4.peg.1004).
- Abiotrophia_defectiva_ATCC_49176_h2o + Abiotrophia_defectiva_ATCC_49176_glyasn <=> Abiotrophia_defectiva_ATCC_49176_gly + Abiotrophia_defectiva_ATCC_49176_asn_L in the cytosol. Hydrolysis of Glycyl-L-asparagine, encoded by (592010.4.peg.618 or 592010.4.peg.2981) or (592010.4.peg.1612 or 592010.4.peg.1004).
- Abiotrophia_defectiva_ATCC_49176_h2o + Abiotrophia_defectiva_ATCC_49176_glyasp <=> Abiotrophia_defectiva_ATCC_49176_gly + Abiotrophia_defectiva_ATCC_49176_asp_L in the cytosol. Hydrolysis of Glycyl-L-aspartate, encoded by (592010.4.peg.618 or 592010.4.peg.2981) or (592010.4.peg.1612 or 592010.4.peg.1004).
- Abiotrophia_defectiva_ATCC_49176_h2o + Abiotrophia_defectiva_ATCC_49176_glygln <=> Abiotrophia_defectiva_ATCC_49176_gly + Abiotrophia_defectiva_ATCC_49176_gln_L in the cytosol. Hydrolysis of Glycyl-L-glutamine, encoded by (592010.4.peg.618 or 592010.4.peg.2981) or (592010.4.peg.1612 or 592010.4.peg.1004).
- Abiotrophia_defectiva_ATCC_49176_h2o + Abiotrophia_defectiva_ATCC_49176_glyglu <=> Abiotrophia_defectiva_ATCC_49176_gly + Abiotrophia_defectiva_ATCC_49176_glu_L in the cytosol. Hydrolysis of Glycyl-L-glutamate, encoded by (592010.4.peg.618 or 592010.4.peg.2981) or (592010.4.peg.1612 or 592010.4.peg.1004).
- Abiotrophia_defectiva_ATCC_49176_h2o + Abiotrophia_defectiva_ATCC_49176_glyleu <=> Abiotrophia_defectiva_ATCC_49176_gly + Abiotrophia_defectiva_ATCC_49176_leu_L in the cytosol. hydrolysis of Glycylleucine in the small intestine for cellular uptake, encoded by (592010.4.peg.618 or 592010.4.peg.2981) or (592010.4.peg.1612 or 592010.4.peg.1004).
- Abiotrophia_defectiva_ATCC_49176_h2o + Abiotrophia_defectiva_ATCC_49176_glyphe <=> Abiotrophia_defectiva_ATCC_49176_gly + Abiotrophia_defectiva_ATCC_49176_phe_L in the cytosol. hydrolysis of glycylphenylalanine, encoded by (592010.4.peg.618 or 592010.4.peg.2981) or (592010.4.peg.1612 or 592010.4.peg.1004).
- Abiotrophia_defectiva_ATCC_49176_h2o + Abiotrophia_defectiva_ATCC_49176_glypro <=> Abiotrophia_defectiva_ATCC_49176_gly + Abiotrophia_defectiva_ATCC_49176_pro_L in the cytosol. hydrolysis of Prolylglycine in the small intestine for cellular uptake, encoded by (592010.4.peg.618 or 592010.4.peg.2981) or (592010.4.peg.1612 or 592010.4.peg.1004).
- Abiotrophia_defectiva_ATCC_49176_h2o + Abiotrophia_defectiva_ATCC_49176_glytyr <=> Abiotrophia_defectiva_ATCC_49176_gly + Abiotrophia_defectiva_ATCC_49176_tyr_L in the cytosol. Hydrolysis of Glycyl-L-tyrosine, encoded by (592010.4.peg.618 or 592010.4.peg.2981) or (592010.4.peg.1612 or 592010.4.peg.1004).
- Abiotrophia_defectiva_ATCC_49176_h2o + Abiotrophia_defectiva_ATCC_49176_glycys => Abiotrophia_defectiva_ATCC_49176_gly + Abiotrophia_defectiva_ATCC_49176_cys_L in the cytosol. Gly-Cys aminopeptidase, encoded by (592010.4.peg.618 or 592010.4.peg.2981) or (592010.4.peg.1612 or 592010.4.peg.1004).
- Acidaminococcus_fermentans_DSM_20731_h2o + Acidaminococcus_fermentans_DSM_20731_alaasp <=> Acidaminococcus_fermentans_DSM_20731_asp_L + Acidaminococcus_fermentans_DSM_20731_ala_L in the cytosol. Hydrolysis of L-alanyl-L-aspartate, encoded by g.2555.peg.453 or g.2555.peg.2030 or (g.2555.peg.120 or g.2555.peg.1057).
- Acidaminococcus_fermentans_DSM_20731_h2o + Acidaminococcus_fermentans_DSM_20731_alagln <=> Acidaminococcus_fermentans_DSM_20731_gln_L + Acidaminococcus_fermentans_DSM_20731_ala_L in the cytosol. Hydrolysis of L-alanyl-L-glutamine, encoded by g.2555.peg.453 or g.2555.peg.2030 or (g.2555.peg.120 or g.2555.peg.1057).
- Acidaminococcus_fermentans_DSM_20731_h2o + Acidaminococcus_fermentans_DSM_20731_alaglu <=> Acidaminococcus_fermentans_DSM_20731_glu_L + Acidaminococcus_fermentans_DSM_20731_ala_L in the cytosol. Hydrolysis of L-alanyl-L-glutamate, encoded by g.2555.peg.453 or g.2555.peg.2030 or (g.2555.peg.120 or g.2555.peg.1057).
- Acidaminococcus_fermentans_DSM_20731_h2o + Acidaminococcus_fermentans_DSM_20731_alagly <=> Acidaminococcus_fermentans_DSM_20731_ala_L + Acidaminococcus_fermentans_DSM_20731_gly in the cytosol. Hydrolysis of L-alanylglycine, encoded by g.2555.peg.453 or g.2555.peg.2030 or (g.2555.peg.1057 or g.2555.peg.120).
- Acidaminococcus_fermentans_DSM_20731_h2o + Acidaminococcus_fermentans_DSM_20731_alahis <=> Acidaminococcus_fermentans_DSM_20731_ala_L + Acidaminococcus_fermentans_DSM_20731_his_L in the cytosol. Hydrolysis of L-alanyl-L-histidine, encoded by g.2555.peg.453 or g.2555.peg.2030 or (g.2555.peg.120 or g.2555.peg.1057).
- Acidaminococcus_fermentans_DSM_20731_h2o + Acidaminococcus_fermentans_DSM_20731_alaleu <=> Acidaminococcus_fermentans_DSM_20731_ala_L + Acidaminococcus_fermentans_DSM_20731_leu_L in the cytosol. Hydrolysis of L-alanyl-L-leucine, encoded by g.2555.peg.453 or g.2555.peg.2030 or (g.2555.peg.1057 or g.2555.peg.120).
- Acidaminococcus_fermentans_DSM_20731_h2o + Acidaminococcus_fermentans_DSM_20731_alathr <=> Acidaminococcus_fermentans_DSM_20731_ala_L + Acidaminococcus_fermentans_DSM_20731_thr_L in the cytosol. Hydrolysis of L-alanyl-L-threonine, encoded by g.2555.peg.453 or g.2555.peg.2030 or (g.2555.peg.120 or g.2555.peg.1057).
- Acidaminococcus_fermentans_DSM_20731_h2o + Acidaminococcus_fermentans_DSM_20731_metala <=> Acidaminococcus_fermentans_DSM_20731_ala_L + Acidaminococcus_fermentans_DSM_20731_met_L in the cytosol. Hydrolysis of L-methionyl-L-alanine, encoded by g.2555.peg.453 or g.2555.peg.2030 or (g.2555.peg.120 or g.2555.peg.1057).
- Acidaminococcus_fermentans_DSM_20731_h2o + Acidaminococcus_fermentans_DSM_20731_glymet <=> Acidaminococcus_fermentans_DSM_20731_gly + Acidaminococcus_fermentans_DSM_20731_met_L in the cytosol. Hydrolysis of Glycyl-L-methionine, encoded by g.2555.peg.453 or g.2555.peg.2030 or (g.2555.peg.1057 or g.2555.peg.120).
- Acidaminococcus_fermentans_DSM_20731_h2o + Acidaminococcus_fermentans_DSM_20731_glyasn <=> Acidaminococcus_fermentans_DSM_20731_gly + Acidaminococcus_fermentans_DSM_20731_asn_L in the cytosol. Hydrolysis of Glycyl-L-asparagine, encoded by g.2555.peg.453 or g.2555.peg.2030 or (g.2555.peg.1057 or g.2555.peg.120).
- Acidaminococcus_fermentans_DSM_20731_h2o + Acidaminococcus_fermentans_DSM_20731_glyasp <=> Acidaminococcus_fermentans_DSM_20731_asp_L + Acidaminococcus_fermentans_DSM_20731_gly in the cytosol. Hydrolysis of Glycyl-L-aspartate, encoded by g.2555.peg.453 or g.2555.peg.2030 or (g.2555.peg.120 or g.2555.peg.1057).
- Acidaminococcus_fermentans_DSM_20731_h2o + Acidaminococcus_fermentans_DSM_20731_glygln <=> Acidaminococcus_fermentans_DSM_20731_gln_L + Acidaminococcus_fermentans_DSM_20731_gly in the cytosol. Hydrolysis of Glycyl-L-glutamine, encoded by g.2555.peg.453 or g.2555.peg.2030 or (g.2555.peg.120 or g.2555.peg.1057).
- Acidaminococcus_fermentans_DSM_20731_h2o + Acidaminococcus_fermentans_DSM_20731_glyglu <=> Acidaminococcus_fermentans_DSM_20731_glu_L + Acidaminococcus_fermentans_DSM_20731_gly in the cytosol. Hydrolysis of Glycyl-L-glutamate, encoded by g.2555.peg.453 or g.2555.peg.2030 or (g.2555.peg.1057 or g.2555.peg.120).
- Acidaminococcus_fermentans_DSM_20731_h2o + Acidaminococcus_fermentans_DSM_20731_glyleu <=> Acidaminococcus_fermentans_DSM_20731_gly + Acidaminococcus_fermentans_DSM_20731_leu_L in the cytosol. hydrolysis of Glycylleucine in the small intestine for cellular uptake, encoded by g.2555.peg.453 or g.2555.peg.2030 or (g.2555.peg.120 or g.2555.peg.1057).
- Acidaminococcus_fermentans_DSM_20731_h2o + Acidaminococcus_fermentans_DSM_20731_glyphe <=> Acidaminococcus_fermentans_DSM_20731_gly + Acidaminococcus_fermentans_DSM_20731_phe_L in the cytosol. hydrolysis of glycylphenylalanine, encoded by g.2555.peg.453 or g.2555.peg.2030 or (g.2555.peg.1057 or g.2555.peg.120).
- Acidaminococcus_fermentans_DSM_20731_h2o + Acidaminococcus_fermentans_DSM_20731_glypro <=> Acidaminococcus_fermentans_DSM_20731_gly + Acidaminococcus_fermentans_DSM_20731_pro_L in the cytosol. hydrolysis of Prolylglycine in the small intestine for cellular uptake, encoded by g.2555.peg.453 or g.2555.peg.2030 or (g.2555.peg.1057 or g.2555.peg.120).
- Acidaminococcus_fermentans_DSM_20731_h2o + Acidaminococcus_fermentans_DSM_20731_glytyr <=> Acidaminococcus_fermentans_DSM_20731_gly + Acidaminococcus_fermentans_DSM_20731_tyr_L in the cytosol. Hydrolysis of Glycyl-L-tyrosine, encoded by g.2555.peg.453 or g.2555.peg.2030 or (g.2555.peg.1057 or g.2555.peg.120).
- Acidaminococcus_fermentans_DSM_20731_h2o + Acidaminococcus_fermentans_DSM_20731_glycys => Acidaminococcus_fermentans_DSM_20731_gly + Acidaminococcus_fermentans_DSM_20731_cys_L in the cytosol. Gly-Cys aminopeptidase, encoded by g.2555.peg.453 or g.2555.peg.2030 or (g.2555.peg.1057 or g.2555.peg.120).

Genes: 592010.4.peg.618, 592010.4.peg.2981, 592010.4.peg.1612, 592010.4.peg.1004, g.2555.peg.453, g.2555.peg.2030, g.2555.peg.120, g.2555.peg.1057

Subsystem: Peptide metabolism